Reactions with no subsystem in Lacticaseibacillus rhamnosus (part 2 of 2)
Subsystem of Lactobacillus rhamnosus strain Lrh32 (Tjmoutinho/Lactobacillus), a genome-scale metabolic model of Lacticaseibacillus rhamnosus. It holds 300 reactions and 225 genes.

153. Gal-beta1->3GalNAc-beta1->4Gal-beta1->4Glc-beta1->1'Cer galactohydrolase (rxn03462_c), EC 3.2.1.23
   H2O + GA1 <=> Galactose + GA2  (cytosol)
   Genes: 47715_._139_._peg_._2562

154. rxn06752 (rxn06752_c), EC 3.2.1.18
   H2O + GM2 <=> Neu5Ac + GA2  (cytosol)
   Genes: 47715_._139_._peg_._1010

155. rxn06394 (rxn06394_c), EC 3.2.1.18
   Neu5Ac + LacCer <=> H2O + GM3  (cytosol)
   Genes: 47715_._139_._peg_._1010

156. rxn03467 (rxn03467_c), EC 3.2.1.18
   H2O + GT1b <=> Neu5Ac + GD1b  (cytosol)
   Genes: 47715_._139_._peg_._1010

157. rxn06760 (rxn06760_c), EC 3.2.1.18
   Neu5Ac + GM1 <=> H2O + GD1a  (cytosol)
   Genes: 47715_._139_._peg_._1010

158. rxn03185 (rxn03185_c), EC 2.4.99.8
   CMP-N-acetylneuraminate + GD1a <=> CMP + H+ + GT1b  (cytosol)
   Genes: 47715_._139_._peg_._1109

159. rxn06759 (rxn06759_c), EC 2.4.99.8
   CMP-N-acetylneuraminate + GM1 <=> CMP + H+ + GD1b  (cytosol)
   Genes: 47715_._139_._peg_._1109

160. ATP:nucleoside-phosphate phosphotransferase (rxn05814_c), EC 2.7.4.4
   ATP + Nucleoside phosphate <=> ADP + NDP  (cytosol)
   Genes: 47715_._139_._peg_._1103

161. myristoyl-lipoteichoic acid synthesis (n=24), unlinked, D-alanine substituted (rxn10317_c)
   24 ATP + 24 D-Alanine + Myristoyllipoteichoic acid (n=24), linked, unsubstituted => 24 PPi + 24 AMP + 50 H+ + Myristoyllipoteichoic acid (n=24), linked, D-alanine substituted  (cytosol)
   Genes: 47715_._139_._peg_._1567

162. diacylglycerol kinase (n-C14:1) (rxn08296_c), EC 2.7.1.107
   ATP + 1,2-Diacyl-sn-glycerol ditetradec-7-enoyl <=> ADP + 1,2-ditetradec-7-enoyl-sn-glycerol 3-phosphate  (cytosol)
   Genes: 47715_._139_._peg_._2535

163. CDP-diacylglycerol synthetase (n-C14:1) (rxn08308_c), EC 2.7.7.41
   CTP + 1,2-ditetradec-7-enoyl-sn-glycerol 3-phosphate <=> PPi + H+ + CDP-1,2-ditetradec-7-enoylglycerol  (cytosol)
   Genes: 47715_._139_._peg_._2149

164. O3-acetyl-L-serine:thiosulfate 2-amino-2-carboxyethyltransferase (reducing, L-cysteine-forming) (rxn05733_c), EC 2.5.1.47, 2.5.1.49
   H2S2O3 + O-Acetyl-L-serine + trdrd => Acetate + H+ + Sulfite + L-Cysteine + trdox  (cytosol)
   Genes: 47715_._139_._peg_._1903

165. citrate oxaloacetate-lyase (forming acetate from the pro-S carboxymethyl group of citrate) (rxn00265_c), EC 4.1.3.6
   Citrate <=> Acetate + Oxaloacetate  (cytosol)
   Genes: 47715_._139_._peg_._1469 or 47715_._139_._peg_._1468 or 47715_._139_._peg_._1470

166. NADH dehydrogenase (menaquinone-8 & 0 protons) (rxn08971_c), EC 1.6.5.3
   NADH + H+ + Menaquinone 8 => NAD + Menaquinol 8  (cytosol)
   Genes: 47715_._139_._peg_._585

167. quinone reductase (rxn08976_c), EC 1.6.5.2, 1.6.5.3
   NADH + H+ + 2-Demethylmenaquinone 8 => NAD + 2-Demethylmenaquinol 8  (cytosol)
   Genes: 47715_._139_._peg_._585

168. rxn02687 (rxn02687_c), EC 1.1.1.379, 1.2.1.-
   NAD + (R)-Mandelate <=> NADH + H+ + Benzoylformate  (cytosol)
   Genes: 47715_._139_._peg_._1418

169. 4-methyl-pentanoyl-ACP:malonyl-[acyl-carrier-protein] C-acyltransferase (decarboxylating) (rxn05413_c), EC 2.3.1.0
   Malonyl-acyl-carrierprotein- + 4-methyl-pentanoyl-ACP => CO2 + ACP + 6-methyl-3-oxo-heptanoyl-ACP  (cytosol)
   Genes: 47715_._139_._peg_._405 and 47715_._139_._peg_._410

170. ATP:sedoheptulose 1-phosphotransferase (rxn02703_c), EC 2.7.1.3
   ATP + Volemulose <=> ADP + Sedoheptulose 1-phosphate  (cytosol)
   Genes: 47715_._139_._peg_._2192

171. reduced-riboflavin:NAD+ oxidoreductase (rxn08521_c), EC 1.5.1.30, 1.5.1.41
   NADH + 2 H+ + Riboflavin <=> NAD + Reduced riboflavin  (cytosol)
   Genes: 47715_._139_._peg_._1112

172. 2-Acetolactate carboxy-lyase (rxn02113_c), EC 4.1.1.5
   H+ + ALCTT => CO2 + ACTN  (cytosol)
   Genes: 47715_._139_._peg_._1449

173. NAD kinase (dTTP) (rxn10060_c), EC 2.7.1.23
   NAD + TTP <=> NADP + H+ + dTDP  (cytosol)
   Genes: 47715_._139_._peg_._818

174. methionyl aminopeptidase (rxn12638_c)
   H2O + gly-pro-L => Glycine + L-Proline  (cytosol)
   Genes: 47715_._139_._peg_._1 or (47715_._139_._peg_._1116 or 47715_._139_._peg_._2395)

175. FACOAL150(anteiso) (rxn05248_c), EC 6.2.1.3
   ATP + CoA + fa4 => PPi + AMP + fa4coa  (cytosol)
   Genes: 47715_._139_._peg_._213

176. lactate oxidation (rxn08792_c), EC 1.1.2.3
   L-Lactate + Ubiquinone-8 => Pyruvate + Ubiquinol-8  (cytosol)
   Genes: 47715_._139_._peg_._2166 or 47715_._139_._peg_._540 or 47715_._139_._peg_._609 or 47715_._139_._peg_._851

177. 2-Acetolactate pyruvate-lyase (carboxylating) (rxn02185_c), EC 2.2.1.6
   TPP + ALCTT <=> Pyruvate + 2-Hydroxyethyl-ThPP  (cytosol)
   Genes: 47715_._139_._peg_._1450

178. 6-methyl-heptanoyl-ACP:malonyl-[acyl-carrier-protein] C-acyltransferase (decarboxylating) (rxn05417_c), EC 2.3.1.0
   Malonyl-acyl-carrierprotein- + 6-methyl-heptanoyl-ACP => CO2 + ACP + 8-methyl-3-oxo-nonanoyl-ACP  (cytosol)
   Genes: 47715_._139_._peg_._405 and 47715_._139_._peg_._410

179. Citramalyl-CoA hydro-lyase (rxn01804_c), EC 4.2.1.56
   Citramalyl-CoA <=> H2O + Itaconyl-CoA  (cytosol)
   Genes: 47715_._139_._peg_._2319

180. isopentadecanoyl-Diacylglycerol kinase (rxn10256_c), EC 2.7.1.107
   ATP + 1,2-Diisopentadecanoyl-sn-glycerol <=> ADP + 1,2-diisopentadecanoyl-sn-glycerol 3-phosphate  (cytosol)
   Genes: 47715_._139_._peg_._2535

181. isopentadecanoyl-phosphatidate cytidylyltransferase (rxn10223_c), EC 2.7.7.41
   CTP + 1,2-diisopentadecanoyl-sn-glycerol 3-phosphate <=> PPi + H+ + CDP-1,2-diisopentadecanoylglycerol  (cytosol)
   Genes: 47715_._139_._peg_._2149

182. Biuret amidohydrolase (rxn03848_c), EC 3.5.1.84
   H2O + H+ + Biuret <=> CO2 + NH3 + Urea  (cytosol)
   Genes: 47715_._139_._peg_._2757

183. D-ribose aldose-ketose-isomerase (rxn00798_c), EC 5.3.1.20
   D-Ribose <=> D-Ribulose  (cytosol)
   Genes: 47715_._139_._peg_._1401

184. diacylglycerol kinase (n-C18:1) (rxn08300_c), EC 2.7.1.107
   ATP + 1,2-Diacyl-sn-glycerol dioctadec-11-enoyl <=> ADP + 1,2-dioctadec-11-enoyl-sn-glycerol 3-phosphate  (cytosol)
   Genes: 47715_._139_._peg_._2535

185. CDP-diacylglycerol synthetase (n-C18:1) (rxn08312_c), EC 2.7.7.41
   CTP + 1,2-dioctadec-11-enoyl-sn-glycerol 3-phosphate <=> PPi + H+ + CDP-1,2-dioctadec-11-enoylglycerol  (cytosol)
   Genes: 47715_._139_._peg_._2149

186. diacylglycerol kinase (n-C16:0) (rxn08297_c), EC 2.7.1.107
   ATP + 1,2-Diacyl-sn-glycerol dihexadecanoyl <=> ADP + 1,2-dihexadecanoyl-sn-glycerol 3-phosphate  (cytosol)
   Genes: 47715_._139_._peg_._2535

187. CDP-diacylglycerol synthetase (n-C16:0) (rxn08309_c), EC 2.7.7.41
   CTP + 1,2-dihexadecanoyl-sn-glycerol 3-phosphate <=> PPi + H+ + CDP-1,2-dihexadecanoylglycerol  (cytosol)
   Genes: 47715_._139_._peg_._2149

188. isopentadecanoyl-lipoteichoic acid synthesis (n=24), unlinked, D-alanine substituted (rxn10322_c)
   24 ATP + 24 D-Alanine + Isopentadecanoyllipoteichoic acid (n=24), linked, unsubstituted => 24 PPi + 24 AMP + 48 H+ + Isopentadecanoyllipoteichoic acid (n=24), linked, D-alanine substituted  (cytosol)
   Genes: 47715_._139_._peg_._1567

189. Undecaprenyl-diphospho-N-acetylmuramoyl-(N-acetylglucosamine)- (rxn03406_c), EC 6.3.1.2
   ATP + NH3 + Undecaprenyl-diphospho-N-acetylmuramoyl-(N-acetylglucosamine)-L-alanyl-D-glutamyl-L-lysyl-D-alanyl-D-alanine => ADP + Phosphate + H+ + Undecaprenyl-diphospho-N-acetylmuramoyl-(N-acetylglucosamine)-L-alanyl-D-glutaminyl-L-lysyl-D-alanyl-D-alanine  (cytosol)
   Genes: 47715_._139_._peg_._1125

190. guanylate kinase (GMP:dATP) (rxn09562_c)
   H+ + dATP + GMP <=> GDP + dADP  (cytosol)
   Genes: 47715_._139_._peg_._1103

191. rxn03282 (rxn03282_c), EC 1.1.1.1
   NAD + 5beta-Cholestane-3alpha,7alpha,26-triol <=> NADH + H+ + 3alpha,7alpha-Dihydroxy-5beta-cholestan-26-al  (cytosol)
   Genes: 47715_._139_._peg_._1544 or 47715_._139_._peg_._2629

192. Isomaltose 6-alpha-D-glucanohydrolase (rxn01259_c), EC 3.2.1.10
   H2O + Brachiose => 2 D-Glucose  (cytosol)
   Genes: 47715_._139_._peg_._2626

193. RNA transcription (rxn13784_c)
   => RNA transcription  (cytosol)
   Genes: 47715_._139_._peg_._1080 and 47715_._139_._peg_._1199 and 47715_._139_._peg_._1200 and 47715_._139_._peg_._2017 and 47715_._139_._peg_._2018 and 47715_._139_._peg_._2055 and 47715_._139_._peg_._2092 and 47715_._139_._peg_._2144 and 47715_._139_._peg_._2235

194. N-Methylhexanamide amidohydrolase (rxn02584_c), EC 3.5.1.39
   H2O + N-Methylhexanamide <=> Methanamine + Hexanoate  (cytosol)
   Genes: 47715_._139_._peg_._798

195. ATP:[protein]-L-tyrosine O-phosphotransferase (receptor-type) (rxn06181_c), EC 2.7.10.1, 2.7.10.2, 2.7.12.1
   ATP + Protein tyrosine <=> ADP + Protein tyrosine phosphate  (cytosol)
   Genes: 47715_._139_._peg_._1279

196. alpha-D-Hexose 1-phosphate 1,6-phosphomutase (rxn02379_c), EC 5.4.2.2
   alpha-D-Hexose 1-phosphate <=> alpha-D-Hexose 6-phosphate  (cytosol)
   Genes: 47715_._139_._peg_._738

197. isotetradecanoyl-lipoteichoic acid synthesis (n=24), unlinked, D-alanine substituted (rxn10321_c)
   24 ATP + 24 D-Alanine + Isotetradecanoyllipoteichoic acid (n=24), linked, unsubstituted => 24 PPi + 24 AMP + 48 H+ + Isotetradecanoyllipoteichoic acid (n=24), linked, D-alanine substituted  (cytosol)
   Genes: 47715_._139_._peg_._1567

198. aminopeptidase (rxn12643_c), EC 3.4.13.18
   H2O + Ala-Leu => L-Alanine + L-Leucine  (cytosol)
   Genes: 47715_._139_._peg_._1 or (47715_._139_._peg_._1116 or 47715_._139_._peg_._2395)

199. Secondary_alcohol:NAD+ oxidoreductase (rxn05872_c), EC 1.1.1.1
   NAD + Secondary alcohol <=> NADH + H+ + Ketone  (cytosol)
   Genes: 47715_._139_._peg_._1544 or 47715_._139_._peg_._2629

200. myristoyl-lipoteichoic acid synthesis (n=24), linked, glucose substituted (rxn10299_c), EC 2.4.1.52
   24 UDP-glucose + Myristoyllipoteichoic acid (n=24), linked, unsubstituted <=> 24 UDP + Myristoyllipoteichoic acid (n=24), linked, glucose substituted  (cytosol)
   Genes: 47715_._139_._peg_._2391 or 47715_._139_._peg_._2392 or 47715_._139_._peg_._2790 or 47715_._139_._peg_._2791 or 47715_._139_._peg_._2799 or 47715_._139_._peg_._2800

201. FACOAL170(anteiso) (rxn05251_c), EC 6.2.1.3
   ATP + CoA + fa12 => PPi + AMP + fa12coa  (cytosol)
   Genes: 47715_._139_._peg_._213

202. Protein biosynthesis (rxn13782_c)
   => Protein biosynthesis  (cytosol)
   Genes: (47715_._139_._peg_._1457 or 47715_._139_._peg_._354) and (47715_._139_._peg_._230 or 47715_._139_._peg_._811) and 47715_._139_._peg_._1057 and 47715_._139_._peg_._1068 and 47715_._139_._peg_._1072 and 47715_._139_._peg_._1092 and 47715_._139_._peg_._1099 and 47715_._139_._peg_._1117 and 47715_._139_._peg_._1119 and 47715_._139_._peg_._1218 and 47715_._139_._peg_._1426 and 47715_._139_._peg_._1443 and 47715_._139_._peg_._1553 and 47715_._139_._peg_._1587 and 47715_._139_._peg_._1588 and 47715_._139_._peg_._1589 and 47715_._139_._peg_._1722 and 47715_._139_._peg_._1752 and 47715_._139_._peg_._1760 and 47715_._139_._peg_._1777 and 47715_._139_._peg_._1812 and 47715_._139_._peg_._2021 and 47715_._139_._peg_._2022 and 47715_._139_._peg_._2029 and 47715_._139_._peg_._2030 and 47715_._139_._peg_._2031 and 47715_._139_._peg_._2032 and 47715_._139_._peg_._2033 and 47715_._139_._peg_._2034 and 47715_._139_._peg_._2035 and 47715_._139_._peg_._2036 and 47715_._139_._peg_._2037 and 47715_._139_._peg_._2038 and 47715_._139_._peg_._2039 and 47715_._139_._peg_._2040 and 47715_._139_._peg_._2041 and 47715_._139_._peg_._2042 and 47715_._139_._peg_._2043 and 47715_._139_._peg_._2044 and 47715_._139_._peg_._2045 and 47715_._139_._peg_._2046 and 47715_._139_._peg_._2047 and 47715_._139_._peg_._2048 and 47715_._139_._peg_._2052 and 47715_._139_._peg_._2053 and 47715_._139_._peg_._2054 and 47715_._139_._peg_._2056 and 47715_._139_._peg_._2068 and 47715_._139_._peg_._2069 and 47715_._139_._peg_._2094 and 47715_._139_._peg_._2109 and 47715_._139_._peg_._2111 and 47715_._139_._peg_._2237 and 47715_._139_._peg_._2238 and 47715_._139_._peg_._2274 and 47715_._139_._peg_._2275 and 47715_._139_._peg_._2303 and 47715_._139_._peg_._2304 and 47715_._139_._peg_._2469 and 47715_._139_._peg_._2539 and 47715_._139_._peg_._2544 and 47715_._139_._peg_._2545 and 47715_._139_._peg_._2787 and 47715_._139_._peg_._321 and 47715_._139_._peg_._328 and 47715_._139_._peg_._522 and 47715_._139_._peg_._546 and 47715_._139_._peg_._588 and 47715_._139_._peg_._617 and 47715_._139_._peg_._623 and 47715_._139_._peg_._630 and 47715_._139_._peg_._836 and 47715_._139_._peg_._865 and 47715_._139_._peg_._866 and 47715_._139_._peg_._895

203. 12-methyl-tridecanoyl-ACP:malonyl-[acyl-carrier-protein] C-acyltransferase (decarboxylating) (rxn05429_c), EC 2.3.1.0
   Malonyl-acyl-carrierprotein- + 12-methyl-tridecanoyl-ACP => CO2 + ACP + 14-methyl-3-oxo-pentadecanoyl-ACP  (cytosol)
   Genes: 47715_._139_._peg_._405 and 47715_._139_._peg_._410

204. isohexadecanoyl-Diacylglycerol kinase (rxn10258_c), EC 2.7.1.107
   ATP + 1,2-Diisohexadecanoyl-sn-glycerol <=> ADP + 1,2-diisohexadecanoyl-sn-glycerol 3-phosphate  (cytosol)
   Genes: 47715_._139_._peg_._2535

205. isohexadecanoyl-phosphatidate cytidylyltransferase (rxn10225_c), EC 2.7.7.41
   CTP + 1,2-diisohexadecanoyl-sn-glycerol 3-phosphate <=> PPi + H+ + CDP-1,2-diisohexadecanoylglycerol  (cytosol)
   Genes: 47715_._139_._peg_._2149

206. palmitoyl-lipoteichoic acid synthesis (n=24), unlinked, D-alanine substituted (rxn10316_c)
   24 ATP + 24 D-Alanine + Palmitoyllipoteichoic acid (n=24), linked, unsubstituted => 24 PPi + 24 AMP + 48 H+ + Palmitoyllipoteichoic acid (n=24), linked, D-alanine substituted  (cytosol)
   Genes: 47715_._139_._peg_._1567

207. isohexadecanoyl-lipoteichoic acid synthesis (n=24), unlinked, D-alanine substituted (rxn10324_c)
   24 ATP + 24 D-Alanine + Isohexadecanoyllipoteichoic acid (n=24), linked, unsubstituted => 24 PPi + 24 AMP + 48 H+ + Isohexadecanoyllipoteichoic acid (n=24), linked, D-alanine substituted  (cytosol)
   Genes: 47715_._139_._peg_._1567

208. Sepiapterin aminohydrolase (rxn02131_c), EC 3.5.4.24
   H2O + H+ + Sepiapterin <=> NH3 + Xanthopterin-B2  (cytosol)
   Genes: 47715_._139_._peg_._1372

209. fatty-acid--CoA ligase (hexadecenoate), peroxisomal (rxn09450_c)
   ATP + CoA + hexadecenoate => PPi + AMP + Hexadecenoyl-CoA  (cytosol)
   Genes: 47715_._139_._peg_._213

210. Maltodextrin glucosidase (dextrin) (rxn09989_c)
   5 H2O + Dextrin => 6 D-Glucose  (cytosol)
   Genes: 47715_._139_._peg_._2626

211. anteisopentadecanoyl-lipoteichoic acid synthesis (n=24), linked, glucose substituted (rxn10305_c), EC 2.4.1.52
   24 UDP-glucose + Anteisopentadecanoyllipoteichoic acid (n=24), linked, unsubstituted <=> 24 UDP + Anteisopentadecanoyllipoteichoic acid (n=24), linked, glucose substituted  (cytosol)
   Genes: 47715_._139_._peg_._2391 or 47715_._139_._peg_._2392 or 47715_._139_._peg_._2790 or 47715_._139_._peg_._2791 or 47715_._139_._peg_._2799 or 47715_._139_._peg_._2800

212. UDPglucosamine 4-epimerase (rxn02737_c), EC 5.1.3.16
   UDP-glucosamine <=> UDP-galactosamine  (cytosol)
   Genes: 47715_._139_._peg_._2456 or 47715_._139_._peg_._979

213. Arbutin 6-phosphate glucohydrolase (rxn08025_c), EC 3.2.1.86
   H2O + Arbutin-6P <=> D-glucose-6-phosphate + Quinol  (cytosol)
   Genes: 47715_._139_._peg_._10 or 47715_._139_._peg_._1298 or 47715_._139_._peg_._1396 or 47715_._139_._peg_._2310 or 47715_._139_._peg_._713 or 47715_._139_._peg_._714

214. 6-phospho-beta-glucosidase (rxn09992_c)
   H2O + Salicin-6P => D-glucose-6-phosphate + Saligenin  (cytosol)
   Genes: 47715_._139_._peg_._10 or 47715_._139_._peg_._1298 or 47715_._139_._peg_._1396 or 47715_._139_._peg_._2310 or 47715_._139_._peg_._713 or 47715_._139_._peg_._714

215. ATP:erythritol 4-phosphotransferase (rxn01754_c), EC 2.7.1.27
   ATP + Phycite <=> ADP + D-Erythritol 4-phosphate  (cytosol)
   Genes: 47715_._139_._peg_._2334 or 47715_._139_._peg_._968

216. 3-Oxooctodecanoyl-ACP:malonyl-[acyl-carrier-protein] C-acyltransferase (decarboxylating) (rxn05460_c), EC 2.3.1.0
   hexadecanoyl-acp + Malonyl-acyl-carrierprotein- => CO2 + ACP + 3-Oxooctodecanoyl-ACP  (cytosol)
   Genes: 47715_._139_._peg_._405 and 47715_._139_._peg_._410

217. rxn04132 (rxn04132_c)
   H2O + 5-Hydroxyisourate => CO2 + H+ + (R)-Allantoin  (cytosol)

218. L-Lactate dehydrogenase (menaquinone) (rxn08793_c), EC 1.1.2.3
   L-Lactate + Menaquinone 8 => Pyruvate + Menaquinol 8  (cytosol)
   Genes: 47715_._139_._peg_._2166 or 47715_._139_._peg_._540 or 47715_._139_._peg_._609 or 47715_._139_._peg_._851

219. ATP:viomycin O-phosphotransferase (rxn02576_c), EC 2.7.1.103
   ATP + Viomycin <=> ADP + H+ + O-Phosphoviomycin  (cytosol)
   Genes: 47715_._139_._peg_._2535

220. anteisopentadecanoyl-Diacylglycerol kinase (rxn10257_c), EC 2.7.1.107
   ATP + 1,2-Dianteisopentadecanoyl-sn-glycerol <=> ADP + 1,2-dianteisopentadecanoyl-sn-glycerol 3-phosphate  (cytosol)
   Genes: 47715_._139_._peg_._2535

221. anteisopentadecanoyl-phosphatidate cytidylyltransferase (rxn10224_c), EC 2.7.7.41
   CTP + 1,2-dianteisopentadecanoyl-sn-glycerol 3-phosphate <=> PPi + H+ + CDP-1,2-dianteisopentadecanoylglycerol  (cytosol)
   Genes: 47715_._139_._peg_._2149

222. anteisopentadecanoyl-lipoteichoic acid synthesis (n=24), unlinked, D-alanine substituted (rxn10323_c)
   24 ATP + 24 D-Alanine + Anteisopentadecanoyllipoteichoic acid (n=24), linked, unsubstituted => 24 PPi + 24 AMP + 47 H+ + Anteisopentadecanoyllipoteichoic acid (n=24), linked, D-alanine substituted  (cytosol)
   Genes: 47715_._139_._peg_._1567

223. ATP:protein-L-histidine N(pi)-phosphotransferase (rxn06197_c), EC 2.7.13.1
   ATP + Protein histidine <=> ADP + H+ + Protein N-pros-phosphohistidine  (cytosol)
   Genes: 47715_._139_._peg_._1326 or 47715_._139_._peg_._723

224. FACOAL140(ISO) (rxn05247_c), EC 6.2.1.3
   ATP + CoA + fa1 => PPi + AMP + fa1coa  (cytosol)
   Genes: 47715_._139_._peg_._213

225. isotetradecanoyl-lipoteichoic acid synthesis (n=24), linked, glucose substituted (rxn10303_c), EC 2.4.1.52
   24 UDP-glucose + Isotetradecanoyllipoteichoic acid (n=24), linked, unsubstituted <=> 24 UDP + Isotetradecanoyllipoteichoic acid (n=24), linked, glucose substituted  (cytosol)
   Genes: 47715_._139_._peg_._2391 or 47715_._139_._peg_._2392 or 47715_._139_._peg_._2790 or 47715_._139_._peg_._2791 or 47715_._139_._peg_._2799 or 47715_._139_._peg_._2800

226. rxn06750 (rxn06750_c), EC 2.4.99.8
   CMP-N-acetylneuraminate + GM2 <=> CMP + H+ + GD2  (cytosol)
   Genes: 47715_._139_._peg_._1109

227. PPTT (rxn03892_c), EC 2.5.1.-, 2.5.1.33
   Isopentenyldiphosphate + pendp => PPi + H+ + all-trans-Hexaprenyl diphosphate  (cytosol)
   Genes: (47715_._139_._peg_._344 or 47715_._139_._peg_._724) or 47715_._139_._peg_._345

228. trans-hexaprenyltranstransferase (rxn03891_c), EC 2.5.1.-, 2.5.1.30
   Isopentenyldiphosphate + all-trans-Hexaprenyl diphosphate => PPi + H+ + all-trans-Heptaprenyl diphosphate  (cytosol)
   Genes: (47715_._139_._peg_._344 or 47715_._139_._peg_._724) and 47715_._139_._peg_._345

229. rxn12008 (rxn12008_c), EC 2.5.1.-
   Isopentenyldiphosphate + all-trans-Heptaprenyl diphosphate => PPi + H+ + Farnesylfarnesylgeraniol  (cytosol)

230. [Protein]-L-serine epimerase (rxn06870_c), EC 5.1.1.16
   Protein serine <=> [Protein]-D-serine  (cytosol)
   Genes: 47715_._139_._peg_._1569

231. FACOAL170(ISO) (rxn05252_c), EC 6.2.1.3
   ATP + CoA + fa11 => PPi + AMP + fa11coa  (cytosol)
   Genes: 47715_._139_._peg_._213

232. CMP-N-acetylneuraminate:alpha-N-acetylneuraminyl-2,3-beta-D-galactoside alpha-2,8-N-acetylneuraminyltransferase (rxn06728_c), EC 2.4.99.8
   CMP-N-acetylneuraminate + alpha-N-Acetylneuraminyl-2,3-beta-D-galactosyl-R <=> CMP + H+ + alpha-N-Acetylneuraminyl-2,8-alpha-N-acetylneuraminyl-2,3-beta-D- galactosyl-R  (cytosol)
   Genes: 47715_._139_._peg_._1109

233. S-Methyl-3-phospho-1-thio-D-glycerate phosphohydrolase (rxn03002_c), EC 3.1.3.14
   H2O + S-Methyl-3-phospho-1-thio-D-glycerate <=> Phosphate + H+ + S-Methyl-1-thio-D-glycerate  (cytosol)
   Genes: 47715_._139_._peg_._1527

234. isohexadecanoyl-lipoteichoic acid synthesis (n=24), linked, glucose substituted (rxn10306_c), EC 2.4.1.52
   24 UDP-glucose + Isohexadecanoyllipoteichoic acid (n=24), linked, unsubstituted <=> 24 UDP + Isohexadecanoyllipoteichoic acid (n=24), linked, glucose substituted  (cytosol)
   Genes: 47715_._139_._peg_._2391 or 47715_._139_._peg_._2392 or 47715_._139_._peg_._2790 or 47715_._139_._peg_._2791 or 47715_._139_._peg_._2799 or 47715_._139_._peg_._2800

235. Lysolecithin 2,3-acylmutase (rxn02391_c), EC 5.4.1.1
   3-Lysolecithin <=> 2-Lysolecithin  (cytosol)
   Genes: 47715_._139_._peg_._1626 or 47715_._139_._peg_._765

236. FACOAL150(ISO) (rxn05249_c), EC 6.2.1.3
   ATP + CoA + fa3 => PPi + AMP + fa3coa  (cytosol)
   Genes: 47715_._139_._peg_._213

237. CoA,glutathione:NADP+ oxidoreductase (disulfide-forming) (rxn03980_c), EC 1.8.1.10
   NADP + CoA + GSH <=> NADPH + CoA-glutathione  (cytosol)
   Genes: 47715_._139_._peg_._1311

238. Dihydrolipoamide:NAD+ oxidoreductase (rxn01241_c), EC 1.8.1.4
   NAD + Dihydrolipoamide <=> NADH + H+ + Lipoamide  (cytosol)
   Genes: 47715_._139_._peg_._850

239. 2-oxoglutarate:[dihydrolipoyllysine-residue succinyltransferase]-lipoyllysine 2-oxidoreductase (decarboxylating, acceptor-succinylating) (rxn01243_c), EC 1.2.4.2
   2-Oxoglutarate + H+ + Lipoamide <=> CO2 + S-Succinyldihydrolipoamide  (cytosol)
   Genes: 47715_._139_._peg_._2857

240. diacylglycerol kinase (n-C12:0) (rxn08294_c), EC 2.7.1.107
   ATP + 1,2-Diacyl-sn-glycerol didodecanoyl <=> ADP + 1,2-didodecanoyl-sn-glycerol 3-phosphate  (cytosol)
   Genes: 47715_._139_._peg_._2535

241. CDP-diacylglycerol synthetase (n-C12:0) (rxn08306_c), EC 2.7.7.41
   CTP + 1,2-didodecanoyl-sn-glycerol 3-phosphate <=> PPi + H+ + CDP-1,2-didodecanoylglycerol  (cytosol)
   Genes: 47715_._139_._peg_._2149

242. 6-phospho-beta-D-glucosyl-(1->4)-D-glucose 6-phosphoglucohydrolase (rxn00608_c), EC 3.2.1.86
   H2O + cellobiose 6-phoshate => D-Glucose + D-glucose-6-phosphate  (cytosol)
   Genes: (47715_._139_._peg_._10 or 47715_._139_._peg_._1298 or 47715_._139_._peg_._1396 or 47715_._139_._peg_._2310 or 47715_._139_._peg_._713 or 47715_._139_._peg_._714) or (47715_._139_._peg_._10 or 47715_._139_._peg_._1298 or 47715_._139_._peg_._1396 or 47715_._139_._peg_._2310 or 47715_._139_._peg_._713 or 47715_._139_._peg_._714)

243. Undecaprenyl-diphospho-N-acetylmuramoyl-(N-acetylglucosamine)- (rxn03409_c), EC 6.3.1.2
   ATP + NH3 + Undecaprenyl-diphospho-N-acetylmuramoyl--N-acetylglucosamine-L-ala-D-glu-meso-2-6-diaminopimeloyl-D-ala-D-ala => ADP + Phosphate + H+ + Undecaprenyl-diphospho-N-acetylmuramoyl-(N-acetylglucosamine)-L-alanyl-D-glutaminyl-meso-2,6-diaminopimeloyl-D-alanyl-D-alanine  (cytosol)
   Genes: 47715_._139_._peg_._1125

244. rxn03931 (rxn03931_c), EC 3.7.1.-
   H2O + DKDI => H+ + DKH  (cytosol)
   Genes: 47715_._139_._peg_._1673

245. ATP:5-dehydro-2-deoxy-D-gluconate 6-phosphotransferase (rxn03932_c)
   ATP + DKH <=> ADP + H+ + DKHP  (cytosol)
   Genes: 47715_._139_._peg_._1671 and 47715_._139_._peg_._1672

246. adenylate kinase (Inorganic triphosphate) (rxn10052_c)
   AMP + Triphosphate <=> ADP + PPi  (cytosol)
   Genes: 47715_._139_._peg_._2050

247. rxn04133 (rxn04133_c)
   H2O + 5-Hydroxyisourate => CO2 + H+ + Allantoin  (cytosol)

248. 11-Deoxycorticosterone ketol-isomerase (rxn02907_c), EC 5.3.1.21
   DOC <=> 20-Hydroxy-3-oxopregn-4-en-21-al  (cytosol)
   Genes: 47715_._139_._peg_._2636

249. Acetamide amidohydrolase (rxn00231_c), EC 3.5.1.4
   H2O + Acetamide => NH3 + Acetate  (cytosol)
   Genes: 47715_._139_._peg_._2074

250. 8-methyl-nonanoyl-ACP:malonyl-[acyl-carrier-protein] C-acyltransferase (decarboxylating) (rxn05421_c), EC 2.3.1.0
   Malonyl-acyl-carrierprotein- + 8-methyl-nonanoyl-ACP => CO2 + ACP + 10-methyl-3-oxo-undecanoyl-ACP  (cytosol)
   Genes: 47715_._139_._peg_._405 and 47715_._139_._peg_._410

251. hydrogen peroxide reductase (thioredoxin) (rxn09296_c), EC 1.11.1.-
   H2O2 + trdrd => 2 H2O + trdox  (cytosol)
   Genes: Thioredoxin or Thioredoxin

252. Cystathionine L-homocysteine-lyase (deaminating) (rxn00950_c), EC 4.4.1.8
   H2O + Cystathionine => NH3 + Pyruvate + Homocysteine  (cytosol)
   Genes: 47715_._139_._peg_._827

253. isotetradecanoyl-Diacylglycerol kinase (rxn10255_c), EC 2.7.1.107
   ATP + 1,2-Diisotetradecanoyl-sn-glycerol <=> ADP + 1,2-diisotetradecanoyl-sn-glycerol 3-phosphate  (cytosol)
   Genes: 47715_._139_._peg_._2535

254. isotetradecanoyl-phosphatidate cytidylyltransferase (rxn10222_c), EC 2.7.7.41
   CTP + 1,2-diisotetradecanoyl-sn-glycerol 3-phosphate <=> PPi + H+ + CDP-1,2-diisotetradecanoylglycerol  (cytosol)
   Genes: 47715_._139_._peg_._2149

255. S-Alkyl-L-cysteine S-oxide alkyl-sulfenate-lyase (rxn06517_c), EC 4.4.1.4
   S-Alkyl-L-cysteine S-oxide <=> Dehydroalanine + Alkyl sulfenate  (cytosol)
   Genes: 47715_._139_._peg_._827

256. fatty-acid--CoA ligase (octadecenoate) (rxn09448_c)
   ATP + CoA + octadecenoate => PPi + AMP + Octadecenoyl-CoA  (cytosol)
   Genes: 47715_._139_._peg_._213

257. diacylglycerol kinase (n-C14:0) (rxn08295_c), EC 2.7.1.107
   ATP + 1,2-Diacyl-sn-glycerol ditetradecanoyl <=> ADP + 1,2-ditetradecanoyl-sn-glycerol 3-phosphate  (cytosol)
   Genes: 47715_._139_._peg_._2535

258. CDP-diacylglycerol synthetase (n-C14:0) (rxn08307_c), EC 2.7.7.41
   CTP + 1,2-ditetradecanoyl-sn-glycerol 3-phosphate <=> PPi + H+ + CDP-1,2-ditetradecanoylglycerol  (cytosol)
   Genes: 47715_._139_._peg_._2149

259. 2-dehydropantoate formaldehyde-lyase (3-methyl-2-oxobutanoate-forming) (rxn00905_c), EC 2.1.2.11, 4.1.2.12
   2-Dehydropantoate <=> Formaldehyde + 3-Methyl-2-oxobutanoate  (cytosol)
   Genes: 47715_._139_._peg_._2701

260. formaldehyde:NAD+ oxidoreductase (mycothiol-formylating) (rxn03618_c), EC 1.2.1.-, 1.2.1.66
   NAD + Formaldehyde + Mycothiol <=> NADH + H+ + S-Formylmycothiol  (cytosol)
   Genes: 47715_._139_._peg_._1418

261. 10-methyl-undecanoyl-ACP:malonyl-[acyl-carrier-protein] C-acyltransferase (decarboxylating) (rxn05425_c), EC 2.3.1.0
   Malonyl-acyl-carrierprotein- + 10-methyl-undecanoyl-ACP => CO2 + ACP + 12-methyl-3-oxo-tridecanoyl-ACP  (cytosol)
   Genes: 47715_._139_._peg_._405 and 47715_._139_._peg_._410

262. diacylglycerol kinase (n-C16:1) (rxn08298_c), EC 2.7.1.107
   ATP + 1,2-Diacyl-sn-glycerol dihexadec-9-enoyl <=> ADP + 1,2-dihexadec-9-enoyl-sn-glycerol 3-phosphate  (cytosol)
   Genes: 47715_._139_._peg_._2535

263. CDP-diacylglycerol synthetase (n-C16:1) (rxn08310_c), EC 2.7.7.41
   CTP + 1,2-dihexadec-9-enoyl-sn-glycerol 3-phosphate <=> PPi + H+ + CDP-1,2-dihexadec-9-enoylglycerol  (cytosol)
   Genes: 47715_._139_._peg_._2149

264. 2-octaprenylphenol hydroxylase (rxn12225_c)
   O2 + 2 2-Octaprenylphenol => 2 2-Octaprenyl-6-hydroxyphenol  (cytosol)

265. CDP-glycerol:poly(glycerophosphate) glycerophosphotransferase (rxn10192_c), EC 2.7.8.12
   45 CDPglycerol + N-Acetyl-beta-D-mannosaminyl-1,4-N-acetyl-D- glucosaminyldiphosphoundecaprenol => 45 CMP + 45 H+ + Prenol-45n teichoic acid  (cytosol)

266. Poly(glycerol-phosphate) alpha-glucosyltransferase (rxn10193_c), EC 2.4.1.52
   45 UDP-glucose + Prenol-45n teichoic acid <=> 45 UDP + Prenol-45n teichoic acid-glucose substituted  (cytosol)
   Genes: 47715_._139_._peg_._2391 or 47715_._139_._peg_._2392 or 47715_._139_._peg_._2790 or 47715_._139_._peg_._2791 or 47715_._139_._peg_._2799 or 47715_._139_._peg_._2800

267. D-alanine-poly(phosphoribitol) ligase (rxn10191_c), EC 6.1.1.13
   45 ATP + 45 D-Alanine + Prenol-45n teichoic acid => 45 PPi + 45 AMP + 90 H+ + Prenol-45n teichoic acid-alanine substituted  (cytosol)
   Genes: 47715_._139_._peg_._1564 and 47715_._139_._peg_._1565 and 47715_._139_._peg_._1567

268. TECA4S (rxn10197_c)
   H2O + 30 UDP-glucose + 30 UDP-N-acetyl-D-galactosamine => 30 UDP + 30 H+ + 30 UMP + tcam  (cytosol)

269. stearoyl-UDP-glucosyltransferase (monoglucosyl) (rxn10282_c)
   UDP-glucose + 1,2-Diacyl-sn-glycerol dioctadecanoyl => UDP + Monoglucosyl-1,2 distearoylglycerol  (cytosol)

270. stearoyl-UDP-glucosyltransferase (diglucosyl) (rxn10273_c)
   UDP-glucose + Monoglucosyl-1,2 distearoylglycerol => UDP + Diglucosyl-1,2 distearoylglycerol  (cytosol)

271. stearoyl-lipoteichoic acid synthesis (n=24), linked, unsubstituted (rxn10291_c), EC 2.7.8.12
   24 CDPglycerol + Diglucosyl-1,2 distearoylglycerol => 24 CMP + 24 H+ + Stearoyllipoteichoic acid (n=24), linked, unsubstituted  (cytosol)

272. stearoyl-lipoteichoic acid synthesis (n=24), linked, glucose substituted (rxn10300_c), EC 2.4.1.52
   24 UDP-glucose + Stearoyllipoteichoic acid (n=24), linked, unsubstituted <=> 24 UDP + Stearoyllipoteichoic acid (n=24), linked, glucose substituted  (cytosol)
   Genes: 47715_._139_._peg_._2391 or 47715_._139_._peg_._2392 or 47715_._139_._peg_._2790 or 47715_._139_._peg_._2791 or 47715_._139_._peg_._2799 or 47715_._139_._peg_._2800

273. stearoyl-lipoteichoic acid synthesis (n=24), unlinked, D-alanine substituted (rxn10318_c)
   24 ATP + 24 D-Alanine + Stearoyllipoteichoic acid (n=24), linked, unsubstituted => 24 PPi + 24 AMP + 48 H+ + Stearoyllipoteichoic acid (n=24), linked, D-alanine substituted  (cytosol)
   Genes: 47715_._139_._peg_._1567

274. stearoyl-lipoteichoic acid synthesis (n=24), linked, N-acetylglucosamine substituted (rxn10309_c), EC 2.7.8.-
   24 UDP-N-acetylglucosamine + Stearoyllipoteichoic acid (n=24), linked, unsubstituted => 24 UDP + Stearoyllipoteichoic acid (n=24), linked, N-acetyl-D-glucosamine  (cytosol)

275. anteisoheptadecanoyl-UDP-glucosyltransferase (monoglucosyl) (rxn10284_c)
   UDP-glucose + 1,2-Dianteisoheptadecanoyl-sn-glycerol => UDP + Monoglucosyl-1,2 dianteisoheptadecanoylglycerol  (cytosol)

276. anteisoheptadecanoyl-UDP-glucosyltransferase (diglucosyl) (rxn10275_c)
   UDP-glucose + Monoglucosyl-1,2 dianteisoheptadecanoylglycerol => UDP + Diglucosyl-1,2 dianteisoheptadecanoylglycerol  (cytosol)

277. anteisoheptadecanoyl-lipoteichoic acid synthesis (n=24), linked, unsubstituted (rxn10293_c), EC 2.7.8.12
   24 CDPglycerol + Diglucosyl-1,2 dianteisoheptadecanoylglycerol => 24 CMP + 24 H+ + Anteisoheptadecanoyllipoteichoic acid (n=24), linked, unsubstituted  (cytosol)

278. anteisoheptadecanoyl-lipoteichoic acid synthesis (n=24), linked, glucose substituted (rxn10302_c), EC 2.4.1.52
   24 UDP-glucose + Anteisoheptadecanoyllipoteichoic acid (n=24), linked, unsubstituted <=> 24 UDP + Anteisoheptadecanoyllipoteichoic acid (n=24), linked, glucose substituted  (cytosol)
   Genes: 47715_._139_._peg_._2391 or 47715_._139_._peg_._2392 or 47715_._139_._peg_._2790 or 47715_._139_._peg_._2791 or 47715_._139_._peg_._2799 or 47715_._139_._peg_._2800

279. anteisoheptadecanoyl-lipoteichoic acid synthesis (n=24), unlinked, D-alanine substituted (rxn10320_c)
   24 ATP + 24 D-Alanine + Anteisoheptadecanoyllipoteichoic acid (n=24), linked, unsubstituted => 24 PPi + 24 AMP + 48 H+ + Anteisoheptadecanoyllipoteichoic acid (n=24), linked, D-alanine substituted  (cytosol)
   Genes: 47715_._139_._peg_._1567

280. anteisoheptadecanoyl-lipoteichoic acid synthesis (n=24), linked, N-acetylglucosamine substituted (rxn10311_c), EC 2.7.8.-
   24 UDP-N-acetylglucosamine + Anteisoheptadecanoyllipoteichoic acid (n=24), linked, unsubstituted => 24 UDP + Anteisoheptadecanoyllipoteichoic acid (n=24), linked, N-acetyl-D-glucosamine  (cytosol)

281. 2-octaprenyl-6-methoxyphenol hydroxylase (rxn12224_c)
   O2 + 2-Octaprenyl-6-methoxyphenol => H2O + 2-Octaprenyl-6-methoxy-1,4-benzoquinone  (cytosol)

282. Adenosine 3',5'-bisphosphate 3'-phosphohydrolase (rxn00137_c), EC 3.1.3.7
   H2O + Adenosine 3-5-bisphosphate => Phosphate + AMP  (cytosol)

283. isoheptadecanoyl-UDP-glucosyltransferase (monoglucosyl) (rxn10283_c)
   UDP-glucose + 1,2-Diisoheptadecanoyl-sn-glycerol => UDP + Monoglucosyl-1,2 diisoheptadecanoylglycerol  (cytosol)

284. isoheptadecanoyl-UDP-glucosyltransferase (diglucosyl) (rxn10274_c)
   UDP-glucose + Monoglucosyl-1,2 diisoheptadecanoylglycerol => UDP + Diglucosyl-1,2 diisoheptadecanoylglycerol  (cytosol)

285. isoheptadecanoyl-lipoteichoic acid synthesis (n=24), linked, unsubstituted (rxn10292_c), EC 2.7.8.12
   24 CDPglycerol + Diglucosyl-1,2 diisoheptadecanoylglycerol => 24 CMP + 24 H+ + Isoheptadecanoyllipoteichoic acid (n=24), linked, unsubstituted  (cytosol)

286. isoheptadecanoyl-lipoteichoic acid synthesis (n=24), linked, glucose substituted (rxn10301_c), EC 2.4.1.52
   24 UDP-glucose + Isoheptadecanoyllipoteichoic acid (n=24), linked, unsubstituted <=> 24 UDP + Isoheptadecanoyllipoteichoic acid (n=24), linked, glucose substituted  (cytosol)
   Genes: 47715_._139_._peg_._2391 or 47715_._139_._peg_._2392 or 47715_._139_._peg_._2790 or 47715_._139_._peg_._2791 or 47715_._139_._peg_._2799 or 47715_._139_._peg_._2800

287. isoheptadecanoyl-lipoteichoic acid synthesis (n=24), unlinked, D-alanine substituted (rxn10319_c)
   24 ATP + 24 D-Alanine + Isoheptadecanoyllipoteichoic acid (n=24), linked, unsubstituted => 24 PPi + 24 AMP + 48 H+ + Isoheptadecanoyllipoteichoic acid (n=24), linked, D-alanine substituted  (cytosol)
   Genes: 47715_._139_._peg_._1567

288. isoheptadecanoyl-lipoteichoic acid synthesis (n=24), linked, N-acetylglucosamine substituted (rxn10310_c), EC 2.7.8.-
   24 UDP-N-acetylglucosamine + Isoheptadecanoyllipoteichoic acid (n=24), linked, unsubstituted => 24 UDP + Isoheptadecanoyllipoteichoic acid (n=24), linked, N-acetyl-D-glucosamine  (cytosol)

289. Lysophospholipase L1 (2-acylglycerophosphoglycerol, n-C18:0) (periplasm) (rxn08815_c), EC 3.1.1.5
   H+ + ocdca + Glycerophosphoglycerol => H2O + 1-Acyl-sn-glycero-3-phosphoglycerol octadecanoyl  (cytosol)

290. Phospholipase A2 (phosphatidylglycerol, n-C18:0) (periplasm) (rxn09163_c), EC 3.1.1.4
   H+ + ocdca + 1-Acyl-sn-glycero-3-phosphoglycerol octadecanoyl => H2O + Phosphatidylglycerol dioctadecanoyl  (cytosol)

291. stearoyl-cardiolipin synthase (rxn10336_c)
   2 Phosphatidylglycerol dioctadecanoyl => Glycerol + Stearoylcardiolipin (B. subtilis)  (cytosol)

292. Lysophospholipase L2 (2-acylglycerophosphoethanolamine, n-C18:0) (rxn08843_c), EC 3.1.1.5
   H+ + Glycerophosphoethanolamine + ocdca => H2O + 2-Acyl-sn-glycero-3-phosphoethanolamine (n-C18:0)  (cytosol)

293. Phospholipase A1 (phosphatidylethanolamine, n-C18:0) (periplasm) (rxn09135_c), EC 3.1.1.32
   H+ + ocdca + 2-Acyl-sn-glycero-3-phosphoethanolamine (n-C18:0) => H2O + phosphatidylethanolamine dioctadecanoyl  (cytosol)

294. Methyltransferase (rxn11944_c), EC 2.1.1.-
   S-Adenosyl-L-methionine + Tetrahydropteroyltri-L-glutamate => S-Adenosyl-homocysteine + H+ + 5-Methyltetrahydropteroyltri-L-glutamate  (cytosol)
   Genes: 47715_._139_._peg_._2154

295. S-adenosylmethione:2-demthylmenaquinone methyltransferase (menaquinone 7) (rxn13661_c)
   S-Adenosyl-homocysteine + H+ + Menaquinone 7 => S-Adenosyl-L-methionine + 2dmmq7  (cytosol)

296. 1,4-dihydroxy-2-naphthoate octaprenyltransferase (rxn05267_c)
   NADH + CO2 + PPi + H+ + 2dmmq7 => NAD + 1-4-Dihydroxy-2-naphthoate + all-trans-Heptaprenyl diphosphate  (cytosol)

297. biotin-carboxyl-carrier-protein:carbon-dioxide ligase (ADP-forming) (rxn06672_c), EC 6.3.4.14
   ATP + H2CO3 + Holo-[carboxylase] <=> ADP + Phosphate + H+ + Carboxybiotin-carboxyl-carrier protein  (cytosol)
   Genes: 47715_._139_._peg_._411 and 47715_._139_._peg_._413

298. Acetyl-CoA:carbon-dioxide ligase (ADP-forming) (rxn06673_c), EC 6.4.1.2
   Acetyl-CoA + Carboxybiotin-carboxyl-carrier protein => Malonyl-CoA + Holo-[carboxylase]  (cytosol)
   Genes: 47715_._139_._peg_._414 and 47715_._139_._peg_._415

299. glycogen synthase (ADPGlc) (rxn08615_c), EC 2.4.1.21
   ADPglucose + glycogen(n-1) <=> ADP + Glycogen  (cytosol)
   Genes: 47715_._139_._peg_._2476

300. 1,4-alpha-glucan-branching enzyme (rxn05740_c)
   Phosphate + Glycogen <=> Glucose-1-phosphate + glycogen(n-1)  (cytosol)
   Genes: 47715_._139_._peg_._2475